One subsystem of AGORA2 Salmonella enterica subsp enterica serovar Newport str CVM 19447, a genome-scale metabolic model of Salmonella enterica subsp enterica serovar Newport str CVM 19447, version 2.01: 439 reactions (part 1 of 2).

- (S)-propane-1,2-diol [extracellular space] ⇌ (S)-propane-1,2-diol [periplasm]. (S)-propane-1,2-diol diffusion extracellular to periplasm, no gene assigned.
- (S)-propane-1,2-diol [periplasm] ⇌ (S)-propane-1,2-diol [cytosol]. S-Propane-1,2-diol facilitated transport, periplasmatic, no gene assigned.
- 1,5-Diaminopentane [extracellular space] ⇌ 1,5-Diaminopentane [periplasm]. 1,5-Diaminopentane diffusion extracellular to periplasm, no gene assigned.
- 1,5-Diaminopentane [cytosol] + H+ [periplasm] + L-lysine [periplasm] ⇌ 1,5-Diaminopentane [periplasm] + H+ [cytosol] + L-lysine [cytosol]. Lysine/Cadaverine antiporter, periplasmatic, no gene assigned.
- H+ [periplasm] + L-lysine [periplasm] ⇌ H+ [cytosol] + L-lysine [cytosol]. L-lysine reversible transport via proton symport, periplasmatic, no gene assigned.
- H+ [periplasm] + L-lysine [cytosol] → H+ [cytosol] + L-lysine [periplasm]. L-lysine transport out via proton antiport (cytoplasm to extracellular), periplasmatic, no gene assigned.
- L-lysine [extracellular space] ⇌ L-lysine [periplasm]. L-lysine diffusion extracellular to periplasm, no gene assigned.
- 1,5-Diaminopentane [cytosol] → 1,5-Diaminopentane [periplasm]. 1,5-Diaminopentane (cadaverine) export, periplasmatic, no gene assigned.
- 2-Dehydro-3-deoxy-D-gluconate [extracellular space] ⇌ 2-Dehydro-3-deoxy-D-gluconate [periplasm]. 2-Dehydro-3-deoxy-D-gluconate diffusion extracellular to periplasm, no gene assigned.
- 2-Dehydro-3-deoxy-D-gluconate [periplasm] + H+ [periplasm] ⇌ 2-Dehydro-3-deoxy-D-gluconate [cytosol] + H+ [cytosol]. 2-dehydro-3-deoxy-D-gluconate transport via proton symport, reversible, periplasmatic, no gene assigned.
- 2-Demethylmenaquinone 8 [extracellular space] ⇌ 2-Demethylmenaquinone 8 [periplasm]. 2-Demethylmenaquinone 8 diffusion extracellular to periplasm, no gene assigned.
- 2-Demethylmenaquinone 8 [periplasm] + ATP [cytosol] + H2O [cytosol] → 2-Demethylmenaquinone 8 [cytosol] + ADP [cytosol] + H+ [cytosol] + phosphate [cytosol]. 2-Demethylmenaquinone 8 uptake via ABC transporter, periplasmatic, no gene assigned.
- (3,4-dihydroxyphenyl)acetate [extracellular space] ⇌ (3,4-dihydroxyphenyl)acetate [periplasm]. (3,4-dihydroxyphenyl)acetate diffusion extracellular to periplasm, no gene assigned.
- (3,4-dihydroxyphenyl)acetate [periplasm] + H+ [periplasm] ⇌ (3,4-dihydroxyphenyl)acetate [cytosol] + H+ [cytosol]. (3,4-dihydroxyphenyl)acetate transport in via proton symport reversible, periplasmatic, no gene assigned.
- L-dopa [extracellular space] ⇌ L-dopa [periplasm]. L-dopa diffusion extracellular to periplasm, no gene assigned.
- L-dopa [periplasm] + Dopamine [cytosol] ⇌ L-dopa [cytosol] + Dopamine [periplasm]. L-Dopa/Dopamine antiport, periplasmatic, no gene assigned.
- Dopamine [extracellular space] ⇌ Dopamine [periplasm]. Dopamine diffusion extracellular to periplasm, no gene assigned.
- 3-Hydroxyphenylacetate [extracellular space] ⇌ 3-Hydroxyphenylacetate [periplasm]. 3-Hydroxyphenylacetate diffusion extracellular to periplasm, no gene assigned.
- 3-Hydroxyphenylacetate [periplasm] + H+ [periplasm] ⇌ 3-Hydroxyphenylacetate [cytosol] + H+ [cytosol]. 3-Hydroxyphenylacetate transport in via proton symport reversible, periplasmatic, no gene assigned.
- 4-Aminobutanoate [extracellular space] ⇌ 4-Aminobutanoate [periplasm]. 4-Aminobutanoate diffusion extracellular to periplasm, no gene assigned.
- 4-Aminobutanoate [periplasm] + H+ [periplasm] ⇌ 4-Aminobutanoate [cytosol] + H+ [cytosol]. Transport of 4-Aminobutyrate  via Proton Symport, Reversible, periplasmatic, no gene assigned.
- (4-hydroxyphenyl)acetaldehyde [extracellular space] ⇌ (4-hydroxyphenyl)acetaldehyde [periplasm]. (4-hydroxyphenyl)acetaldehyde diffusion extracellular to periplasm, no gene assigned.
- (4-hydroxyphenyl)acetaldehyde [periplasm] + H+ [periplasm] ⇌ (4-hydroxyphenyl)acetaldehyde [cytosol] + H+ [cytosol]. (4-hydroxyphenyl)acetaldehyde transport in via proton symport reversible, periplasmatic, no gene assigned.
- 5-Aminosalicylic Acid (Mesalamine) [extracellular space] ⇌ 5-Aminosalicylic Acid (Mesalamine) [periplasm]. 5-aminosalicylic acid (Mesalamine) diffusion extracellular to periplasm, no gene assigned.
- 5-Aminosalicylic Acid (Mesalamine) [periplasm] ⇌ 5-Aminosalicylic Acid (Mesalamine) [cytosol]. 5-aminosalicylic acid permease, periplasmatic, no gene assigned.
- 5-Fluorouracil [extracellular space] ⇌ 5-Fluorouracil [periplasm]. 5-Fluorouracil diffusion extracellular to periplasm, no gene assigned.
- 5-Fluorouracil [periplasm] ⇌ 5-Fluorouracil [cytosol]. 5-Fluorouracil transport via Faciliated Diffusion, periplasmatic, no gene assigned.
- 7-Aminoclonazepam [extracellular space] ⇌ 7-Aminoclonazepam [periplasm]. 7-Aminoclonazepam diffusion extracellular to periplasm, no gene assigned.
- N-Acetyl-5-Aminosalicylic Acid [cytosol] ⇌ N-Acetyl-5-Aminosalicylic Acid [periplasm]. N-Acetyl-5-Aminosalicylic Acid permease, periplasmatic, no gene assigned.
- N-Acetyl-5-Aminosalicylic Acid [extracellular space] ⇌ N-Acetyl-5-Aminosalicylic Acid [periplasm]. N-Acetyl-5-Aminosalicylic Acid diffusion extracellular to periplasm, no gene assigned.
- Acetaldehyde [extracellular space] ⇌ Acetaldehyde [periplasm]. acetaldehyde diffusion extracellular to periplasm, no gene assigned.
- Acetaldehyde [periplasm] ⇌ Acetaldehyde [cytosol]. Acetaldehyde Reversible Transport, periplasmatic, no gene assigned.
- N-acetyl-D-glucosamine [extracellular space] ⇌ N-acetyl-D-glucosamine [periplasm]. N-acetyl-D-glucosamine diffusion extracellular to periplasm, no gene assigned.
- N-acetyl-D-glucosamine [periplasm] + H+ [periplasm] → N-acetyl-D-glucosamine [cytosol] + H+ [cytosol]. N-acetylglucosamine transport via proton symport irreversible, periplasmatic, no gene assigned.
- N-acetyl-D-glucosamine [periplasm] + Phosphoenolpyruvate [cytosol] → N-acetyl-D-glucosamine 6-phosphate(2-) [cytosol] + Pyruvate [cytosol]. N-Acetyl-D-glucosamine transport via PEP:Pyr PTS, periplasmatic, no gene assigned.
- H+ [periplasm] + Pyruvate [periplasm] ⇌ H+ [cytosol] + Pyruvate [cytosol]. Transport of Pyruvate Reversible via Proton Symport, periplasmatic, no gene assigned.
- N-Acetylisoniazid [cytosol] ⇌ N-Acetylisoniazid [periplasm]. N-Acetylisoniazid permease, periplasmatic, no gene assigned.
- N-Acetylisoniazid [extracellular space] ⇌ N-Acetylisoniazid [periplasm]. N-Acetylisoniazid diffusion extracellular to periplasm, no gene assigned.
- N-acetylneuraminate [extracellular space] ⇌ N-acetylneuraminate [periplasm]. N-acetylneuraminate diffusion extracellular to periplasm, no gene assigned.
- N-acetylneuraminate [periplasm] + ATP [cytosol] + H2O [cytosol] → N-acetylneuraminate [cytosol] + ADP [cytosol] + H+ [cytosol] + phosphate [cytosol]. N-acetylneuraminic acid uptake via ABC transporter, periplasmatic, no gene assigned.
- Acetate [extracellular space] ⇌ Acetate [periplasm]. acetate diffusion extracellular to periplasm, no gene assigned.
- Acetate [periplasm] ⇌ Acetate [cytosol]. acetate transporter, periplasmatic, no gene assigned.
- Adenine [extracellular space] ⇌ Adenine [periplasm]. Adenine diffusion extracellular to periplasm, no gene assigned.
- Adenosine [extracellular space] ⇌ Adenosine [periplasm]. Adenosine diffusion extracellular to periplasm, no gene assigned.
- Adenosine [periplasm] + H+ [periplasm] ⇌ Adenosine [cytosol] + H+ [cytosol]. Adenosine Transport Cnt3, periplasmatic, no gene assigned.
- Adenosylcobalamin [extracellular space] ⇌ Adenosylcobalamin [periplasm]. Adenosylcobalamin diffusion extracellular to periplasm, no gene assigned.
- Adenosylcobalamin [periplasm] + ATP [cytosol] + H2O [cytosol] → Adenosylcobalamin [cytosol] + ADP [cytosol] + H+ [cytosol] + phosphate [cytosol]. Adenosylcobalamin transport via ABC system, periplasmatic, no gene assigned.
- Adenosylcobalamin [cytosol] → Adenosylcobalamin [periplasm]. Release of B12 by SIMPle Diffusion, periplasmatic, no gene assigned.
- 2-Oxoglutarate [extracellular space] ⇌ 2-Oxoglutarate [periplasm]. 2-Oxoglutarate diffusion extracellular to periplasm, no gene assigned.
- 2-Oxoglutarate [periplasm] + H+ [periplasm] ⇌ 2-Oxoglutarate [cytosol] + H+ [cytosol]. 2-oxoglutarate reversible transport via symport, periplasmatic, no gene assigned.
- L-alanyl-L-aspartate [extracellular space] ⇌ L-alanyl-L-aspartate [periplasm]. L-alanyl-L-aspartate diffusion extracellular to periplasm, no gene assigned.
- L-alanyl-L-aspartate [periplasm] + ATP [cytosol] + H2O [cytosol] → ADP [cytosol] + L-alanyl-L-aspartate [cytosol] + H+ [cytosol] + phosphate [cytosol]. L-alanyl-L-aspartate transport via ABC system, periplasmatic, no gene assigned.
- L-alanyl-L-glutamine [extracellular space] ⇌ L-alanyl-L-glutamine [periplasm]. L-alanyl-L-glutamine diffusion extracellular to periplasm, no gene assigned.
- L-alanyl-L-glutamine [periplasm] + ATP [cytosol] + H2O [cytosol] → ADP [cytosol] + L-alanyl-L-glutamine [cytosol] + H+ [cytosol] + phosphate [cytosol]. L-alanyl-L-glutamine transport via ABC system, periplasmatic, no gene assigned.
- L-alanyl-L-glutamate [extracellular space] ⇌ L-alanyl-L-glutamate [periplasm]. L-alanyl-L-glutamate diffusion extracellular to periplasm, no gene assigned.
- L-alanyl-L-glutamate [periplasm] + ATP [cytosol] + H2O [cytosol] → ADP [cytosol] + L-alanyl-L-glutamate [cytosol] + H+ [cytosol] + phosphate [cytosol]. L-alanyl-L-glutamate transport via ABC system, periplasmatic, no gene assigned.
- L-alanylglycine [extracellular space] ⇌ L-alanylglycine [periplasm]. L-alanylglycine diffusion extracellular to periplasm, no gene assigned.
- L-alanylglycine [periplasm] + ATP [cytosol] + H2O [cytosol] → ADP [cytosol] + L-alanylglycine [cytosol] + H+ [cytosol] + phosphate [cytosol]. L-alanylglycine transport via ABC system, periplasmatic, no gene assigned.
- L-alanyl-L-histidine [extracellular space] ⇌ L-alanyl-L-histidine [periplasm]. L-alanyl-L-histidine diffusion extracellular to periplasm, no gene assigned.
- L-alanyl-L-histidine [periplasm] + ATP [cytosol] + H2O [cytosol] → ADP [cytosol] + L-alanyl-L-histidine [cytosol] + H+ [cytosol] + phosphate [cytosol]. L-alanyl-L-histidine transport via ABC system, periplasmatic, no gene assigned.
- L-alanyl-L-leucine [extracellular space] ⇌ L-alanyl-L-leucine [periplasm]. L-alanyl-L-leucine diffusion extracellular to periplasm, no gene assigned.
- L-alanyl-L-leucine [periplasm] + ATP [cytosol] + H2O [cytosol] → ADP [cytosol] + L-alanyl-L-leucine [cytosol] + H+ [cytosol] + phosphate [cytosol]. L-alanyl-L-leucine transport via ABC system, periplasmatic, no gene assigned.
- L-alanyl-L-threonine [extracellular space] ⇌ L-alanyl-L-threonine [periplasm]. L-alanyl-L-threonine diffusion extracellular to periplasm, no gene assigned.
- L-alanyl-L-threonine [periplasm] + ATP [cytosol] + H2O [cytosol] → ADP [cytosol] + L-alanyl-L-threonine [cytosol] + H+ [cytosol] + phosphate [cytosol]. L-alanyl-L-threonine transport via ABC system, periplasmatic, no gene assigned.
- D-alanine [extracellular space] ⇌ D-alanine [periplasm]. D-alanine diffusion extracellular to periplasm, no gene assigned.
- D-alanine [periplasm] + H+ [periplasm] ⇌ D-alanine [cytosol] + H+ [cytosol]. D-Alanine Transport via Proton Symport, periplasmatic, no gene assigned.
- L-alanine [extracellular space] ⇌ L-alanine [periplasm]. L-alanine diffusion extracellular to periplasm, no gene assigned.
- L-alanine [periplasm] ⇌ L-alanine [cytosol]. Transport of Alanine via Pat4, periplasmatic, no gene assigned.
- L-alanine [periplasm] + H+ [periplasm] → L-alanine [cytosol] + H+ [cytosol]. L-alanine transport in via proton symport, periplasmatic, no gene assigned.
- Allantoin [extracellular space] ⇌ Allantoin [periplasm]. Allantoin diffusion extracellular to periplasm, no gene assigned.
- Allantoin [periplasm] + H+ [periplasm] ⇌ Allantoin [cytosol] + H+ [cytosol]. Allatoin transport in via proton symport, periplasmatic, no gene assigned.
- 7-Amino Nitrozepam [extracellular space] ⇌ 7-Amino Nitrozepam [periplasm]. 7-Amino Nitrozepam diffusion extracellular to periplasm, no gene assigned.
- Arabinotriose [extracellular space] ⇌ Arabinotriose [periplasm]. Arabinotriose diffusion extracellular to periplasm, no gene assigned.
- L-arabinose [extracellular space] ⇌ L-arabinose [periplasm]. L-arabinose diffusion extracellular to periplasm, no gene assigned.
- L-arabinose [periplasm] + ATP [cytosol] + H2O [cytosol] → ADP [cytosol] + L-arabinose [cytosol] + H+ [cytosol] + phosphate [cytosol]. L-arabinose transport via ABC system, periplasmatic (EC 3.6.3.17), no gene assigned.
- Arbutin [extracellular space] ⇌ Arbutin [periplasm]. Arbutin diffusion extracellular to periplasm, no gene assigned.
- Arbutin [periplasm] + Phosphoenolpyruvate [cytosol] → Arbutin 6-phosphate [cytosol] + Pyruvate [cytosol]. arbutin transport via PEP:Pyr PTS, periplasmatic, no gene assigned.
- L-arginine [extracellular space] ⇌ L-arginine [periplasm]. L-arginine diffusion extracellular to periplasm, no gene assigned.
- L-arginine [periplasm] + Ornithine [cytosol] ⇌ L-arginine [cytosol] + Ornithine [periplasm]. Y+Lat2 Utilized Transport, periplasmatic, no gene assigned.
- ATP [cytosol] + H2O [cytosol] + Ornithine [periplasm] → ADP [cytosol] + H+ [cytosol] + Ornithine [cytosol] + phosphate [cytosol]. ornithine transport via ABC system, periplasmatic (EC 3.6.3.21), no gene assigned.
- H+ [periplasm] + Ornithine [periplasm] ⇌ H+ [cytosol] + Ornithine [cytosol]. orntithine reversible transport in via proton symport, periplasmatic, no gene assigned.
- Ornithine [cytosol] + Putrescine [periplasm] ⇌ Ornithine [periplasm] + Putrescine [cytosol]. putrescine/ornithine antiporter, periplasmatic, no gene assigned.
- Ornithine [extracellular space] ⇌ Ornithine [periplasm]. Ornithine diffusion extracellular to periplasm, no gene assigned.
- L-aspartate [extracellular space] ⇌ L-aspartate [periplasm]. L-aspartate diffusion extracellular to periplasm, no gene assigned.
- L-aspartate [periplasm] + ATP [cytosol] + H2O [cytosol] → ADP [cytosol] + L-aspartate [cytosol] + H+ [cytosol] + phosphate [cytosol]. L-aspartate transport via ABC system, periplasmatic (EC 3.6.3.21), no gene assigned.
- L-aspartate [periplasm] + 2 H+ [periplasm] → L-aspartate [cytosol] + 2 H+ [cytosol]. Aspartate transport via proton symport (2 H) irreversible, periplasmatic, no gene assigned.
- L-aspartate [periplasm] + 3 H+ [periplasm] → L-aspartate [cytosol] + 3 H+ [cytosol]. L-asparate transport via proton symport (3 H), periplasmatic, no gene assigned.
- (R)-3-hydroxybutyrate [extracellular space] ⇌ (R)-3-hydroxybutyrate [periplasm]. (R)-3-hydroxybutyrate diffusion extracellular to periplasm, no gene assigned.
- (R)-3-hydroxybutyrate [periplasm] ⇌ (R)-3-hydroxybutyrate [cytosol]. Transport of (R)-3-hydroxybutanoate [extraorganism-cytosol](passive), periplasmatic, no gene assigned.
- Benzamide [periplasm] + H+ [periplasm] ⇌ Benzamide [cytosol] + H+ [cytosol]. Benzamide transport via proton symport, periplasm, no gene assigned.
- benzoate [cytosol] → benzoate [periplasm]. beta-glucuronidase reaction product export Benzoate, periplasmatic, no gene assigned.
- benzoate [extracellular space] ⇌ benzoate [periplasm]. benzoate diffusion extracellular to periplasm, no gene assigned.
- chenodeoxycholate [extracellular space] ⇌ chenodeoxycholate [periplasm]. chenodeoxycholate diffusion extracellular to periplasm, no gene assigned.
- calcium(2+) [extracellular space] ⇌ calcium(2+) [periplasm]. calcium(2+) diffusion extracellular to periplasm (EC 3.6.3.8), no gene assigned.
- calcium(2+) [periplasm] + H+ [cytosol] → calcium(2+) [cytosol] + H+ [periplasm]. Calcium transport via proton antiport, irreversible, periplasmatic, no gene assigned.
- Cob(I)alamin [extracellular space] ⇌ Cob(I)alamin [periplasm]. Cob(I)alamin diffusion extracellular to periplasm, no gene assigned.
- ATP [cytosol] + Cob(I)alamin [periplasm] + H2O [cytosol] → ADP [cytosol] + Cob(I)alamin [cytosol] + H+ [cytosol] + phosphate [cytosol]. Cob(1)alamin transport via ABC system, periplasmatic (EC 3.6.3.33), no gene assigned.
- Cob(I)alamin [cytosol] → Cob(I)alamin [periplasm]. Cobalamin secretion, periplasmatic, no gene assigned.
- Cob(II)alamin [extracellular space] ⇌ Cob(II)alamin [periplasm]. Cob(II)alamin diffusion extracellular to periplasm, no gene assigned.
- ATP [cytosol] + Cob(II)alamin [periplasm] + H2O [cytosol] → ADP [cytosol] + Cob(II)alamin [cytosol] + H+ [cytosol] + phosphate [cytosol]. Cob(II)alamin transport via ABC system, periplasmatic, no gene assigned.
- ATP [cytosol] + Cadmium [cytosol] + H2O [cytosol] → ADP [cytosol] + Cadmium [periplasm] + H+ [cytosol] + phosphate [cytosol]. cadmium transport out via ABC system, periplasmatic, no gene assigned.
- Cadmium [extracellular space] ⇌ Cadmium [periplasm]. Cadmium diffusion extracellular to periplasm, no gene assigned.
- L-cysteinylglycine [extracellular space] ⇌ L-cysteinylglycine [periplasm]. L-cysteinylglycine diffusion extracellular to periplasm, no gene assigned.
- ATP [cytosol] + L-cysteinylglycine [periplasm] + H2O [cytosol] → ADP [cytosol] + L-cysteinylglycine [cytosol] + H+ [cytosol] + phosphate [cytosol]. L-cysteinylglycine transport via ABC system, periplasmatic, no gene assigned.
- Chloramphenicol [extracellular space] ⇌ Chloramphenicol [periplasm]. Chloramphenicol diffusion extracellular to periplasm, no gene assigned.
- Cholate [extracellular space] ⇌ Cholate [periplasm]. Cholate diffusion extracellular to periplasm, no gene assigned.
- Citrate [extracellular space] ⇌ Citrate [periplasm]. Citrate diffusion extracellular to periplasm, no gene assigned.
- Citrate [periplasm] + H+ [periplasm] → Citrate [cytosol] + H+ [cytosol]. citrate transport in via proton symport, periplasmatic, no gene assigned.
- Citrate [periplasm] + Succinate [cytosol] ⇌ Citrate [cytosol] + Succinate [periplasm]. Citrate transport via succinate antiport, periplasmatic, no gene assigned.
- 2 H+ [periplasm] + Succinate [periplasm] → 2 H+ [cytosol] + Succinate [cytosol]. succinate transport via proton symport (2 H), periplasmatic, no gene assigned.
- Succinate [cytosol] ⇌ Succinate [periplasm]. Succinate transport via diffusion, periplasmatic, no gene assigned.
- 3 H+ [periplasm] + Succinate [periplasm] → 3 H+ [cytosol] + Succinate [cytosol]. Succintate transport via proton symport (3 H), periplasmatic, no gene assigned.
- Succinate [extracellular space] ⇌ Succinate [periplasm]. Succinate diffusion extracellular to periplasm, no gene assigned.
- Chloride [extracellular space] ⇌ Chloride [periplasm]. Chloride diffusion extracellular to periplasm, no gene assigned.
- Chloride [periplasm] ⇌ Chloride [cytosol]. Major Facilitator(MFS) TCDB:2.A.1.14.6, periplasmatic, no gene assigned.
- CO2 [extracellular space] ⇌ CO2 [periplasm]. carbon dioxide diffusion extracellular to periplasm, no gene assigned.
- CO2 [periplasm] ⇌ CO2 [cytosol]. CO2 Transporter via Diffusion, periplasmatic, no gene assigned.
- Co2+ [extracellular space] ⇌ Co2+ [periplasm]. Co2+ diffusion extracellular to periplasm, no gene assigned.
- Co2+ [cytosol] ⇌ Co2+ [periplasm]. cobalt transport in/out via permease (no H+), periplasmatic, no gene assigned.
- L-Carnitine [extracellular space] ⇌ L-Carnitine [periplasm]. L-Carnitine diffusion extracellular to periplasm, no gene assigned.
- L-Carnitine [periplasm] + gamma-butyrobetaine [cytosol] ⇌ L-Carnitine [cytosol] + gamma-butyrobetaine [periplasm]. Carnitine/butyrobetaine antiporter, periplasmatic, no gene assigned.
- gamma-butyrobetaine [extracellular space] ⇌ gamma-butyrobetaine [periplasm]. gamma-butyrobetaine diffusion extracellular to periplasm, no gene assigned.
- cytosine [extracellular space] ⇌ cytosine [periplasm]. cytosine diffusion extracellular to periplasm, no gene assigned.
- cytosine [periplasm] + H+ [periplasm] → cytosine [cytosol] + H+ [cytosol]. cytosine transport in via proton symport, periplasmatic, no gene assigned.
- crotonobetaine [extracellular space] ⇌ crotonobetaine [periplasm]. crotonobetaine diffusion extracellular to periplasm, no gene assigned.
- crotonobetaine [cytosol] → crotonobetaine [periplasm]. Crotonobetaine transport, periplasmatic, no gene assigned.
- Cu2+ [extracellular space] ⇌ Cu2+ [periplasm]. Cu2+ diffusion extracellular to periplasm, no gene assigned.
- ATP [cytosol] + Cu2+ [periplasm] + H2O [cytosol] → ADP [cytosol] + Cu2+ [cytosol] + H+ [cytosol] + phosphate [cytosol]. Copper transport via ABC system, periplasmatic, no gene assigned.
- ATP [cytosol] + Cu2+ [cytosol] + H2O [cytosol] → ADP [cytosol] + Cu2+ [periplasm] + H+ [cytosol] + phosphate [cytosol]. Copper export via ATPase, periplasmatic, no gene assigned.
- L-cysteine [extracellular space] ⇌ L-cysteine [periplasm]. L-cysteine diffusion extracellular to periplasm, no gene assigned.
- L-cysteine [periplasm] + H+ [periplasm] ⇌ L-cysteine [cytosol] + H+ [cytosol]. L-cysteine reversible transport via proton symport, periplasmatic, no gene assigned.
- Cytidine [extracellular space] ⇌ Cytidine [periplasm]. Cytidine diffusion extracellular to periplasm, no gene assigned.
- Cytidine [periplasm] + H+ [periplasm] ⇌ Cytidine [cytosol] + H+ [cytosol]. Cytidine Transport in via Proton Symport, Reversible, periplasmatic, no gene assigned.
- Clonazepam [extracellular space] ⇌ Clonazepam [periplasm]. Clonazepam diffusion extracellular to periplasm, no gene assigned.
- 2-deoxyadenosine [extracellular space] ⇌ 2-deoxyadenosine [periplasm]. 2-deoxyadenosine diffusion extracellular to periplasm, no gene assigned.
- 2-deoxyadenosine [periplasm] + H+ [periplasm] ⇌ 2-deoxyadenosine [cytosol] + H+ [cytosol]. deoxyadenosine transport in via proton symport reversible, periplasmatic, no gene assigned.
- deoxycholic acid [extracellular space] ⇌ deoxycholic acid [periplasm]. deoxycholic acid diffusion extracellular to periplasm, no gene assigned.
- Deoxycytidine [extracellular space] ⇌ Deoxycytidine [periplasm]. Deoxycytidine diffusion extracellular to periplasm, no gene assigned.
- Deoxycytidine [periplasm] + H+ [periplasm] ⇌ Deoxycytidine [cytosol] + H+ [cytosol]. deoxycytidine transport in via proton symport reversible, periplasmatic, no gene assigned.
- Gemcitabine [extracellular space] ⇌ Gemcitabine [periplasm]. Gemcitabine diffusion extracellular to periplasm, no gene assigned.
- Gemcitabine + H2O + H+ → 2,2-Difluorodeoxyuridine + Ammonium in the periplasm. Cytidine Deaminase (Gemcitabine), periplasmatic, no gene assigned.
- 2,2-Difluorodeoxyuridine [extracellular space] ⇌ 2,2-Difluorodeoxyuridine [periplasm]. 2,2-Difluorodeoxyuridine diffusion extracellular to periplasm, no gene assigned.
- glycochenodeoxycholate [extracellular space] ⇌ glycochenodeoxycholate [periplasm]. glycochenodeoxycholate diffusion extracellular to periplasm, no gene assigned.
- Deoxyguanosine [extracellular space] ⇌ Deoxyguanosine [periplasm]. Deoxyguanosine diffusion extracellular to periplasm, no gene assigned.
- Deoxyguanosine [periplasm] + H+ [periplasm] → Deoxyguanosine [cytosol] + H+ [cytosol]. deoxyguanosine transport in via proton symport, periplasmatic, no gene assigned.
- 5,6-Dihydro-5-fluorouracil [extracellular space] ⇌ 5,6-Dihydro-5-fluorouracil [periplasm]. 5,6-Dihydro-5-fluorouracil diffusion extracellular to periplasm, no gene assigned.
- 5,6-Dihydro-5-fluorouracil [periplasm] ⇌ 5,6-Dihydro-5-fluorouracil [cytosol]. 5,6-Dihydro 5-Fluoro Uracil Transport via Faciliated Diffusion, periplasmatic, no gene assigned.
- Deoxyinosine [extracellular space] ⇌ Deoxyinosine [periplasm]. Deoxyinosine diffusion extracellular to periplasm, no gene assigned.
- Deoxyinosine [periplasm] + H+ [periplasm] → Deoxyinosine [cytosol] + H+ [cytosol]. deoxyinosine transport in via proton symport, periplasmatic, no gene assigned.
- Dimethyl sulfoxide [extracellular space] ⇌ Dimethyl sulfoxide [periplasm]. Dimethyl sulfoxide diffusion extracellular to periplasm, no gene assigned.
- Dimethyl sulfide [extracellular space] ⇌ Dimethyl sulfide [periplasm]. Dimethyl sulfide diffusion extracellular to periplasm, no gene assigned.
- 2-deoxy-D-ribose [extracellular space] ⇌ 2-deoxy-D-ribose [periplasm]. 2-deoxy-D-ribose diffusion extracellular to periplasm, no gene assigned.
- ATP [cytosol] + 2-deoxy-D-ribose [periplasm] + H2O [cytosol] → ADP [cytosol] + 2-deoxy-D-ribose [cytosol] + H+ [cytosol] + phosphate [cytosol]. Deoxyribose transport via ABC system, periplasmatic, no gene assigned.
- Deoxyuridine [extracellular space] ⇌ Deoxyuridine [periplasm]. Deoxyuridine diffusion extracellular to periplasm, no gene assigned.
- Deoxyuridine [periplasm] + H+ [periplasm] → Deoxyuridine [cytosol] + H+ [cytosol]. deoxyuridine transport in via proton symport, periplasmatic, no gene assigned.
- Ethanolamine [extracellular space] ⇌ Ethanolamine [periplasm]. etha[c] diffusion extracellular to periplasm, no gene assigned.
- Ethanolamine [periplasm] + H+ [periplasm] → Ethanolamine [cytosol] + H+ [cytosol]. Ethanolamine transport in via proton symport, periplasmatic, no gene assigned.
- Ethanol [extracellular space] ⇌ Ethanol [periplasm]. ethanol diffusion extracellular to periplasm, no gene assigned.
- Ethanol [periplasm] + H+ [periplasm] ⇌ Ethanol [cytosol] + H+ [cytosol]. ethanol reversible transport via proton symport, periplasmatic, no gene assigned.
- 5-Fluorocytosine [extracellular space] ⇌ 5-Fluorocytosine [periplasm]. 5-Fluorocytosine diffusion extracellular to periplasm, no gene assigned.
- 5-Fluorocytosine [periplasm] ⇌ 5-Fluorocytosine [cytosol]. 5-fluorocytosine transport via Faciliated Diffusion, periplasmatic, no gene assigned.
- Fe2+ [extracellular space] ⇌ Fe2+ [periplasm]. Fe2+ diffusion extracellular to periplasm, no gene assigned.
- ATP [cytosol] + Fe2+ [periplasm] + H2O [cytosol] → ADP [cytosol] + Fe2+ [cytosol] + H+ [cytosol] + phosphate [cytosol]. iron (II) transport via ABC system, periplasmatic, no gene assigned.
- Fe3+ [extracellular space] ⇌ Fe3+ [periplasm]. Fe3+ diffusion extracellular to periplasm, no gene assigned.
- ATP [cytosol] + Fe3+ [periplasm] + H2O [cytosol] → ADP [cytosol] + Fe3+ [cytosol] + H+ [cytosol] + phosphate [cytosol]. iron (III) transport via ABC system, periplasmatic (EC 3.6.3.30), no gene assigned.
- Ferrichrome [extracellular space] ⇌ Ferrichrome [periplasm]. Ferrichrome diffusion extracellular to periplasm, no gene assigned.
- ATP [cytosol] + Ferrichrome [periplasm] + H2O [cytosol] → ADP [cytosol] + Ferrichrome [cytosol] + H+ [cytosol] + phosphate [cytosol]. Ferrichrome transport via ABC module, periplasmatic (EC 3.6.3.34), no gene assigned.
- Formate [extracellular space] ⇌ Formate [periplasm]. Formate diffusion extracellular to periplasm, no gene assigned.
- Formate [periplasm] + H+ [periplasm] ⇌ Formate [cytosol] + H+ [cytosol]. formate transport in via proton symport, periplasmatic, no gene assigned.
- D-Fructose [extracellular space] ⇌ D-Fructose [periplasm]. D-Fructose diffusion extracellular to periplasm, no gene assigned.
- D-Fructose [periplasm] + Phosphoenolpyruvate [cytosol] → D-Fructose 1-phosphate [cytosol] + Pyruvate [cytosol]. D-fructose transport via PEP:Pyr PTS, periplasmatic, no gene assigned.
- L-Fucose 1-phosphate [extracellular space] ⇌ L-Fucose 1-phosphate [periplasm]. L-Fucose 1-phosphate diffusion extracellular to periplasm, no gene assigned.
- L-Fucose 1-phosphate [periplasm] + 2 phosphate [cytosol] ⇌ L-Fucose 1-phosphate [cytosol] + 2 phosphate [periplasm]. Fucose 1-phosphate transport via phosphate antiport, periplasmatic, no gene assigned.
- L-fucose [extracellular space] ⇌ L-fucose [periplasm]. L-fucose diffusion extracellular to periplasm, no gene assigned.
- 2 L-fucose [periplasm] + H+ [periplasm] ⇌ 2 L-fucose [cytosol] + H+ [cytosol]. L-fucose transport via proton symport (2 per proton), periplasmatic, no gene assigned.
- Fumarate [extracellular space] ⇌ Fumarate [periplasm]. Fumarate diffusion extracellular to periplasm, no gene assigned.
- Fumarate [periplasm] + 2 H+ [periplasm] → Fumarate [cytosol] + 2 H+ [cytosol]. Fumarate transport via proton symport (2 H), periplasmatic, no gene assigned.
- Fumarate [periplasm] + H+ [periplasm] ⇌ Fumarate [cytosol] + H+ [cytosol]. fumarate reversible transport via symport, periplasmatic, no gene assigned.
- D-Glucose 6-phosphate [extracellular space] ⇌ D-Glucose 6-phosphate [periplasm]. D-Glucose 6-phosphate diffusion extracellular to periplasm, no gene assigned.
- D-Glucose 6-phosphate [periplasm] + 2 phosphate [cytosol] → D-Glucose 6-phosphate [cytosol] + 2 phosphate [periplasm]. Glucose-6-phosphate transport via phosphate antiport, periplasmatic, no gene assigned.
- D-Galactarate [extracellular space] ⇌ D-Galactarate [periplasm]. D-Galactarate diffusion extracellular to periplasm, no gene assigned.
- D-Galactarate [periplasm] + H+ [periplasm] ⇌ D-Galactarate [cytosol] + H+ [cytosol]. galactarate transport in via proton symport, periplasmatic, no gene assigned.
- galactitol [extracellular space] ⇌ galactitol [periplasm]. galactitol diffusion extracellular to periplasm, no gene assigned.
- galactitol [periplasm] + Phosphoenolpyruvate [cytosol] → Galactitol 1-phosphate [cytosol] + Pyruvate [cytosol]. Galactitol transport via PEP:Pyr PTS, periplasmatic, no gene assigned.
- D-Galacturonate [cytosol] + H+ [cytosol] ⇌ D-Galacturonate [periplasm] + H+ [periplasm]. galacturonate transport in via proton symport, periplasmatic, no gene assigned.
- D-Galacturonate [extracellular space] ⇌ D-Galacturonate [periplasm]. D-Galacturonate diffusion extracellular to periplasm, no gene assigned.
- D-Galactose [extracellular space] ⇌ D-Galactose [periplasm]. D-Galactose diffusion extracellular to periplasm, no gene assigned.
- ATP [cytosol] + D-Galactose [periplasm] + H2O [cytosol] → ADP [cytosol] + D-Galactose [cytosol] + H+ [cytosol] + phosphate [cytosol]. D-galactose transport via ABC system, periplasmatic (EC 3.6.3.17), no gene assigned.
- D-Galactose [periplasm] + 2 H+ [periplasm] ⇌ D-Galactose [cytosol] + 2 H+ [cytosol]. D-Galactose Transport via Proton Symport, periplasmatic, no gene assigned.
- D-Glucosamine [extracellular space] ⇌ D-Glucosamine [periplasm]. D-Glucosamine diffusion extracellular to periplasm, no gene assigned.
- D-Glucosamine [periplasm] + Phosphoenolpyruvate [cytosol] → D-Glucosamine 6-phosphate [cytosol] + Pyruvate [cytosol]. D-glucosamine transport via PEP:Pyr PTS, periplasmatic, no gene assigned.
- D-Glucosamine [periplasm] + H+ [periplasm] ⇌ D-Glucosamine [cytosol] + H+ [cytosol]. glucosamine transport (proton symport), periplasmatic, no gene assigned.
- gamma-butyrobetaine [cytosol] → gamma-butyrobetaine [periplasm]. gamma-butyrobetaine transport, periplasmatic, no gene assigned.
- glycolaldehyde [extracellular space] ⇌ glycolaldehyde [periplasm]. glycolaldehyde diffusion extracellular to periplasm, no gene assigned.
- glycolaldehyde [periplasm] ⇌ glycolaldehyde [cytosol]. Glycoaldehydye reversible transport, periplasmatic, no gene assigned.
- glycocholate [extracellular space] ⇌ glycocholate [periplasm]. Glycocholate diffusion extracellular to periplasm, no gene assigned.
- D-gluconate [extracellular space] ⇌ D-gluconate [periplasm]. D-gluconate diffusion extracellular to periplasm, no gene assigned.
- D-gluconate [periplasm] + H+ [periplasm] ⇌ D-gluconate [cytosol] + H+ [cytosol]. D-gluconate transport via proton symport, reversible, periplasmatic, no gene assigned.
- D-glucarate(2-) [extracellular space] ⇌ D-glucarate(2-) [periplasm]. D-glucarate(2-) diffusion extracellular to periplasm, no gene assigned.
- D-glucarate(2-) [periplasm] + H+ [periplasm] ⇌ D-glucarate(2-) [cytosol] + H+ [cytosol]. glucarate transport in via proton symport, periplasmatic, no gene assigned.
- D-glucuronate [extracellular space] ⇌ D-glucuronate [periplasm]. D-glucuronate diffusion extracellular to periplasm, no gene assigned.
- D-glucuronate [periplasm] + H+ [periplasm] ⇌ D-glucuronate [cytosol] + H+ [cytosol]. glucuronate transport in via proton symport, periplasmatic, no gene assigned.
- D-glucose [extracellular space] ⇌ D-glucose [periplasm]. D-glucose diffusion extracellular to periplasm, no gene assigned.
- ATP [cytosol] + D-glucose [periplasm] + H2O [cytosol] → ADP [cytosol] + D-glucose [cytosol] + H+ [cytosol] + phosphate [cytosol]. D-glucose transport via ABC system, periplasmatic (EC 3.6.3.17), no gene assigned.
- D-glucose [periplasm] + Phosphoenolpyruvate [cytosol] → D-Glucose 6-phosphate [cytosol] + Pyruvate [cytosol]. D-glucose transport via PEP:Pyr PTS, periplasmatic, no gene assigned.
- D-glucose [periplasm] + H+ [periplasm] → D-glucose [cytosol] + H+ [cytosol]. D-glucose transport in via proton symport, periplasmatic, no gene assigned.
- L-glutamine [extracellular space] ⇌ L-glutamine [periplasm]. L-glutamine diffusion extracellular to periplasm, no gene assigned.
- ATP [cytosol] + L-glutamine [periplasm] + H2O [cytosol] → ADP [cytosol] + L-glutamine [cytosol] + H+ [cytosol] + phosphate [cytosol]. L-glutamine transport via ABC system, periplasmatic (EC 3.6.3.21), no gene assigned.
- L-glutamate [extracellular space] ⇌ L-glutamate [periplasm]. L-glutamate diffusion extracellular to periplasm, no gene assigned.
- ATP [cytosol] + L-glutamate [periplasm] + H2O [cytosol] → ADP [cytosol] + L-glutamate [cytosol] + H+ [cytosol] + phosphate [cytosol]. L-glutamate transport via ABC system, periplasmatic (EC 3.6.3.21), no gene assigned.
- L-glutamate [periplasm] + H+ [periplasm] ⇌ L-glutamate [cytosol] + H+ [cytosol]. L-glutamate transport via proton symport, reversible, periplasmatic, no gene assigned.
- L-glutamate [periplasm] + Sodium [periplasm] → L-glutamate [cytosol] + Sodium [cytosol]. Major Facilitator (Mfs) Tcdb:2.A.18.6.3, periplasmatic, no gene assigned.
- Glycyl-L-asparagine [extracellular space] ⇌ Glycyl-L-asparagine [periplasm]. Glycyl-L-asparagine diffusion extracellular to periplasm, no gene assigned.
- ATP [cytosol] + Glycyl-L-asparagine [periplasm] + H2O [cytosol] → ADP [cytosol] + Glycyl-L-asparagine [cytosol] + H+ [cytosol] + phosphate [cytosol]. Glycyl-L-asparagine transport via ABC system, periplasmatic, no gene assigned.
- Glycyl-L-aspartate [extracellular space] ⇌ Glycyl-L-aspartate [periplasm]. Glycyl-L-aspartate diffusion extracellular to periplasm, no gene assigned.
- ATP [cytosol] + Glycyl-L-aspartate [periplasm] + H2O [cytosol] → ADP [cytosol] + Glycyl-L-aspartate [cytosol] + H+ [cytosol] + phosphate [cytosol]. Glycyl-L-aspartate transport via ABC system, periplasmatic, no gene assigned.
- glycine betaine [extracellular space] ⇌ glycine betaine [periplasm]. glycine betaine diffusion extracellular to periplasm, no gene assigned.

Subsystem: Transport, periplasmatic